Pseudomonas_putida_KT2440_SEED_model (Fxe/biomodels): Glycine, serine and threonine metabolism
Organism: Pseudomonas putida KT2440
30 reactions and 101 genes.
The model file names no subsystems; reactions are grouped by the subsystem or pathway that their identifiers have in BiGG, VMH, KEGG or MetaCyc, so a group may be only a fragment of its pathway.

1. ATP:L-aspartate 4-phosphotransferase (rxn00337_c0), EC 2.7.2.4
   ATP + L-Aspartate <-> ADP + 4-Phospho-L-aspartate  (cytosol_0)
   Genes: (NP_746584.1 or PP_4473) or (PP_5289 or NP_747390.1)

2. L-Aspartate-4-semialdehyde:NADP+ oxidoreductase (phosphorylating) (rxn01643_c0), EC 1.2.1.11
   NADPH + H+ + 4-Phospho-L-aspartate -> NADP + Phosphate + L-Aspartate4-semialdehyde  (cytosol_0)
   Genes: (NP_744143.1 or NP_744140.1 or PP_1147 or PP_1989) or (PP_1989 or PP_1147 or NP_744140.1 or NP_744143.1)

3. L-Homoserine:NAD+ oxidoreductase (rxn01301_c0), EC 1.1.1.3
   NAD + L-Homoserine <-> NADH + H+ + L-Aspartate4-semialdehyde  (cytosol_0)
   Genes: (NP_743628.1 or PP_0664 or PP_1470 or NP_742825.1) or (PP_0664 or NP_743628.1 or PP_1470 or NP_742825.1)

4. L-Homoserine:NADP+ oxidoreductase (rxn01302_c0), EC 1.1.1.3
   NADP + L-Homoserine <-> NADPH + H+ + L-Aspartate4-semialdehyde  (cytosol_0)
   Genes: (NP_743628.1 or PP_0664 or PP_1470 or NP_742825.1) or (PP_1470 or NP_742825.1 or PP_0664 or NP_743628.1)

5. ATP:(R)-glycerate 3-phosphotransferase (rxn01102_c0), EC 2.7.1.31
   ATP + Glycerate <-> ADP + H+ + 3-Phosphoglycerate  (cytosol_0)
   Genes: PP_4300 or (PP_3178 or NP_745322.1) or PP_5357

6. 3-Phospho-D-glycerate:NAD+ 2-oxidoreductase (rxn01101_c0), EC 1.1.1.95
   NAD + 3-Phosphoglycerate <-> NADH + H+ + 3-Phosphonooxypyruvate  (cytosol_0)
   Genes: PP_2533 or PP_4589 or PP_5155 or PP_3225 or PP_4316

7. 3-Phosphoserine:2-oxoglutarate aminotransferase (rxn02914_c0), EC 2.6.1.52
   2-Oxoglutarate + phosphoserine <-> L-Glutamate + 3-Phosphonooxypyruvate  (cytosol_0)
   Genes: PP_1768

8. Aminoacetone:oxygen oxidoreductase(deaminating)(flavin-containing) (rxn01833_c0), EC 1.4.3.21, 1.4.3.4
   H2O + O2 + Aminoacetone -> NH3 + H2O2 + 2-Oxopropanal  (cytosol_0)
   Genes: PP_4155

9. D-Glycerate:NADP+ 2-oxidoreductase (rxn01013_c0), EC 1.1.1.79, 1.1.1.81
   NADP + Glycerate <-> NADPH + H+ + Hydroxypyruvate  (cytosol_0)
   Genes: (NP_746416.1 or PP_1261 or PP_1707) or (PP_1261 or PP_1707 or NP_746416.1)

10. D Glycerate NAD plus 2 oxidoreductase (rxn01011_c0), EC 1.1.1.26, 1.1.1.29, 1.1.1.81
   NAD + Glycerate <-> NADH + H+ + Hydroxypyruvate  (cytosol_0)
   Genes: (PP_1707 or PP_1261 or NP_746416.1) or PP_1261 or (PP_0762 or NP_742923.1) or (PP_1261 or PP_1707 or NP_746416.1)

11. ATP:L-homoserine O-phosphotransferase (rxn01300_c0), EC 2.7.1.39
   ATP + L-Homoserine <-> ADP + H+ + O-Phospho-L-homoserine  (cytosol_0)
   Genes: NP_742291.1 or PP_0121

12. O phospho L homoserine phosphate lyase adding waterL threonine forming (rxn01069_c0), EC 4.2.3.1, 4.2.99.2
   H2O + O-Phospho-L-homoserine -> Phosphate + L-Threonine  (cytosol_0)
   Genes: NP_743629.1 or PP_1471 or NP_742823.1 or PP_0662

13. L threonine ammonia lyase 2 oxobutanoate forming (rxn00737_c0), EC 4.3.1.19
   L-Threonine -> NH3 + 2-Oxobutyrate  (cytosol_0)
   Genes: (PP_3191 or PP_4430) or (PP_5149 or PP_3446) or NP_746543.1

14. L threonine acetaldehyde lyase glycine forming (rxn00541_c0), EC 4.1.2.5
   L-Threonine <-> Glycine + Acetaldehyde  (cytosol_0)
   Genes: PP_0321

15. 5,10-Methylenetetrahydrofolate:glycine hydroxymethyltransferase (rxn00692_c0), EC 2.1.2.1
   H2O + Glycine + 5-10-Methylenetetrahydrofolate <-> L-Serine + Tetrahydrofolate  (cytosol_0)
   Genes: PP_0671 or NP_742832.1 or PP_0322 or NP_742489.1

16. L-serine ammonia-lyase (rxn00165_c0), EC 4.2.1.13, 4.3.1.17, 4.3.1.19
   L-Serine -> NH3 + Pyruvate  (cytosol_0)
   Genes: (NP_745288.1 or NP_745074.1 or NP_743148.1 or NP_742464.1) or ((PP_0297 or PP_0987 or PP_3144) and (PP_0297 or PP_0987 or PP_3144))

17. L serine hydro lyase adding 1 C indol 3 ylglycerol 3 phosphate L tryptophan and glyceraldehyde 3 phosphate forming (rxn01964_c0), EC 4.2.1.20
   L-Serine + Indoleglycerol phosphate -> H2O + L-Tryptophan + Glyceraldehyde3-phosphate  (cytosol_0)
   Genes: (PP_0082 and PP_0083) or (PP_3322 or PP_2913 or NP_745465.1)

18. S aminomethyldihydrolipoylprotein 6S tetrahydrofolate aminomethyltransferase ammonia forming (rxn06600_c0), EC 2.1.2.10
   Tetrahydrofolate + S-Aminomethyldihydrolipoylprotein -> NH3 + 5-10-Methylenetetrahydrofolate + Dihydrolipolprotein  (cytosol_0)
   Genes: ((PP_5193 or PP_0989) and (PP_5194 or PP_0986)) or (NP_743615.1 or PP_1664 or NP_743821.1)

19. dihydrolipoylprotein:NAD+ oxidoreductase (rxn06493_c0), EC 1.8.1.4
   NAD + Dihydrolipolprotein <-> NADH + H+ + Lipoylprotein  (cytosol_0)
   Genes: PP_5366 or ((PP_0989 or PP_5193) and (PP_5192 or PP_0988)) or unknown genes and (PP_5193 or PP_0989))

20. glycine lipoylprotein oxidoreductase decarboxylating and acceptor aminomethylating (rxn06377_c0), EC 1.4.4.2
   Glycine + H+ + Lipoylprotein -> CO2 + S-Aminomethyldihydrolipoylprotein  (cytosol_0)
   Genes: PP_0988 or PP_5192

21. glycine oxygen oxidoreductase deaminating (rxn00269_c0), EC 1.4.3.19, 1.4.3.2, 1.4.3.3
   H2O + O2 + Glycine -> NH3 + H2O2 + Glyoxalate  (cytosol_0)
   Genes: PP_0612

22. L-Arginine:glycine amidinotransferase (rxn00404_c0), EC 2.1.4.1
   Glycine + L-Arginine <-> Ornithine + Glycocyamine  (cytosol_0)
   Genes: NP_744317.1 or PP_2168

23. O phospho L serine phosphohydrolase (rxn00420_c0), EC 3.1.3.3
   H2O + phosphoserine -> Phosphate + L-Serine  (cytosol_0)
   Genes: NP_743878.1 or PP_5147 or PP_5130 or PP_1721 or NP_747012.1 or PP_4909

24. rxn12191 (rxn12191_c0), EC 1.1.1.-, 1.1.1.1
   NADP + Choline <-> NADPH + H+ + Betaine aldehyde  (cytosol_0)
   Genes: PP_2049 or NP_745969.1 or NP_745097.1 or NP_744199.1 or NP_745106.1 or NP_743877.1 or PP_4760 or PP_2650 or PP_2803 or NP_746866.1 or PP_2426 or NP_743971.1 or NP_745132.1 or NP_744971.1 or PP_3839 or PP_2682 or NP_747311.1

25. p-cumic alcohol:NAD+ oxidoreductase (rxn01867_c0), EC 1.2.1.8
   H2O + NAD + Betaine aldehyde -> NADH + 2 H+ + BET  (cytosol_0)
   Genes: PP_5063

26. p-Cumic alcohol:NADP+ oxidoreductase (rxn01868_c0), EC 1.2.1.8
   H2O + NADP + Betaine aldehyde -> NADPH + 2 H+ + BET  (cytosol_0)
   Genes: PP_5063

27. choline dehydrogenase (rxn10770_c0), EC 1.1.1.1
   NAD + Choline <-> NADH + H+ + Betaine aldehyde  (cytosol_0)
   Genes: (NP_747165.1 or NP_742226.1 or PP_1949 or PP_5064) or (PP_2682 or NP_747311.1 or PP_2803 or NP_746866.1 or PP_2426 or NP_743971.1 or NP_745132.1 or PP_3839 or NP_744971.1 or NP_745097.1 or NP_744199.1 or NP_743877.1 or NP_745106.1 or PP_4760 or PP_2650 or PP_2049 or NP_745969.1)

28. L cystathionine cysteine lyase deaminating 2 oxobutanoate forming (rxn00742_c0), EC 4.4.1.1
   H2O + Cystathionine -> NH3 + L-Cysteine + 2-Oxobutyrate  (cytosol_0)
   Genes: PP_4594

29. Creatine amidinohydrolase (rxn01142_c0), EC 3.5.3.3
   H2O + Creatine <-> Urea + Sarcosine  (cytosol_0)
   Genes: PP_4523

30. Sarcosine:oxygen oxidoreductase (demethylating) (rxn00433_c0), EC 1.5.3.1
   H2O + O2 + Sarcosine -> H2O2 + Glycine + Formaldehyde  (cytosol_0)
   Genes: PP_0323 and PP_0325